Vitamin B2 metabolism in Streptococcus pneumoniae 2061376
Subsystem of AGORA2 Streptococcus pneumoniae 2061376, a genome-scale metabolic model of Streptococcus pneumoniae 2061376, version 2.01. It holds 11 reactions and 9 genes.

1. 3,4-Dihydroxy-2-butanone-4-phosphate synthase (DB4PS), EC 4.1.99.12
   D-ribulose 5-phosphate(2-) => 3,4-dihydroxy-2-butanone 4-phosphate + Formate + proton  (cytosol)
   Genes: 914129.3.224_6.peg

2. riboflavin synthase (RBFSa), EC 2.5.1.9
   4-(1-D-Ribitylamino)-5-aminouracil + 3,4-dihydroxy-2-butanone 4-phosphate => 6,7-Dimethyl-8-(1-D-ribityl)lumazine + 2 Water + hydrogenphosphate  (cytosol)
   Genes: 914129.3.223_8.peg

3. riboflavin synthase (RBFSb), EC 2.5.1.9
   2 6,7-Dimethyl-8-(1-D-ribityl)lumazine => 4-(1-D-Ribitylamino)-5-aminouracil + Riboflavin  (cytosol)
   Genes: 914129.3.225_10.peg

4. Riboflavin Kinase (RBFK), EC 2.7.1.26
   ATP + Riboflavin => ADP + FMN + proton  (cytosol)
   Genes: 914129.3.1118_17_19.peg

5. FMN Adenylyltransferase (FMNAT), EC 2.7.7.2
   ATP + FMN + proton => Flavin adenine dinucleotide oxidized + Diphosphate  (cytosol)
   Genes: 914129.3.1118_17_19.peg

6. diaminohydroxyphosphoribosylaminopryrimidine deaminase (25drapp) (DHPPDA2), EC 3.5.4.26
   2,5-Diamino-6-(ribosylamino)-4-(3H)-pyrimidinone 5-phosphate + Water + proton => 5-Amino-6-(5-phosphoribosylamino)uracil + Ammonium  (cytosol)
   Genes: 914129.3.226_2_5.peg

7. 5-amino-6-(5-phosphoribosylamino)uracil reductase (APRAUR), EC 1.1.1.193
   5-Amino-6-(5-phosphoribosylamino)uracil + proton + Nicotinamide adenine dinucleotide phosphate - reduced => 5-Amino-6-(5-phosphoribitylamino)uracil + Nicotinamide adenine dinucleotide phosphate  (cytosol)
   Genes: 914129.3.226_2_5.peg

8. Ferroxidase (FERO), EC 1.16.3.1
   4 Fe2+ + 4 proton + O2 => 4 Fe3+ + 2 Water  (cytosol)
   Genes: AMCSP01_RS10640

9. GTP cyclohydrolase II (GTPCII), EC 3.5.4.25
   GTP + 3 Water => 2,5-Diamino-6-hydroxy-4-(5-phosphoribosylamino)-pyrimidine + Formate + 2 proton + Diphosphate  (cytosol)
   Genes: 914129.3.224_6.peg

10. diaminohydroxyphosphoribosylaminopyrimidine deaminase (DHPPDA), EC 3.5.4.26
   2,5-Diamino-6-hydroxy-4-(5-phosphoribosylamino)-pyrimidine + Water + proton => 5-Amino-6-(5-phosphoribosylamino)uracil + Ammonium  (cytosol)
   Genes: AMCSP01_RS04450 and AMCSP01_RS04450

11. GTP diphosphokinase (GTPDPK), EC 2.7.6.5
   ATP + GTP => AMP + Guanosine 3-diphosphate 5-triphosphate + proton  (cytosol)
   Genes: AMCSP01_RS10905 or AMCSP01_RS08555

Genes: 914129.3.226_2_5.peg, 914129.3.224_6.peg, AMCSP01_RS04450, AMCSP01_RS10640, 914129.3.1118_17_19.peg, AMCSP01_RS10905, AMCSP01_RS08555, 914129.3.223_8.peg, 914129.3.225_10.peg